AGORA2 Streptococcus mutans N3209: Peptide metabolism
Organism: Streptococcus mutans N3209
18 reactions and 3 genes.

- L-alanyl-L-aspartate + H2O ⇌ L-alanine + L-aspartate in the cytosol. Hydrolysis of L-alanyl-L-aspartate (EC 3.4.11.23), encoded by (WP_002262966.1 or SMU75_RS07005) or SMU75_RS07315.
- L-alanyl-L-glutamine + H2O ⇌ L-alanine + L-glutamine in the cytosol. Hydrolysis of L-alanyl-L-glutamine (EC 3.4.11.23), encoded by (SMU75_RS07005 or WP_002262966.1) or SMU75_RS07315.
- L-alanyl-L-glutamate + H2O ⇌ L-alanine + L-glutamate in the cytosol. Hydrolysis of L-alanyl-L-glutamate (EC 3.4.11.23), encoded by (WP_002262966.1 or SMU75_RS07005) or SMU75_RS07315.
- L-alanylglycine + H2O ⇌ L-alanine + Glycine in the cytosol. Hydrolysis of L-alanylglycine (EC 3.4.11.23), encoded by (WP_002262966.1 or SMU75_RS07005) or SMU75_RS07315.
- L-alanyl-L-histidine + H2O ⇌ L-alanine + L-histidine in the cytosol. Hydrolysis of L-alanyl-L-histidine (EC 3.4.11.23), encoded by (SMU75_RS07005 or WP_002262966.1) or SMU75_RS07315.
- L-alanyl-L-leucine + H2O ⇌ L-alanine + L-leucine in the cytosol. Hydrolysis of L-alanyl-L-leucine (EC 3.4.11.23), encoded by (SMU75_RS07005 or WP_002262966.1) or SMU75_RS07315.
- L-alanyl-L-threonine + H2O ⇌ L-alanine + L-threonine in the cytosol. Hydrolysis of L-alanyl-L-threonine (EC 3.4.11.23), encoded by (SMU75_RS07005 or WP_002262966.1) or SMU75_RS07315.
- H2O + L-methionyl-L-alanine ⇌ L-alanine + L-methionine in the cytosol. Hydrolysis of L-methionyl-L-alanine (EC 3.4.11.23), encoded by (SMU75_RS07005 or WP_002262966.1) or SMU75_RS07315.
- Glycyl-L-methionine + H2O ⇌ Glycine + L-methionine in the cytosol. Hydrolysis of Glycyl-L-methionine (EC 3.4.11.23), encoded by (WP_002262966.1 or SMU75_RS07005) or SMU75_RS07315.
- Glycyl-L-asparagine + H2O ⇌ L-asparagine + Glycine in the cytosol. Hydrolysis of Glycyl-L-asparagine (EC 3.4.11.23), encoded by (SMU75_RS07005 or WP_002262966.1) or SMU75_RS07315.
- Glycyl-L-aspartate + H2O ⇌ L-aspartate + Glycine in the cytosol. Hydrolysis of Glycyl-L-aspartate (EC 3.4.11.23), encoded by (WP_002262966.1 or SMU75_RS07005) or SMU75_RS07315.
- Glycyl-L-glutamine + H2O ⇌ L-glutamine + Glycine in the cytosol. Hydrolysis of Glycyl-L-glutamine (EC 3.4.11.23), encoded by (SMU75_RS07005 or WP_002262966.1) or SMU75_RS07315.
- Glycyl-L-glutamate + H2O ⇌ L-glutamate + Glycine in the cytosol. Hydrolysis of Glycyl-L-glutamate (EC 3.4.11.23), encoded by (SMU75_RS07005 or WP_002262966.1) or SMU75_RS07315.
- Glycylleucine + H2O ⇌ Glycine + L-leucine in the cytosol. Hydrolysis of Glycylleucine (EC 3.4.11.2), encoded by (SMU75_RS07005 or WP_002262966.1) or SMU75_RS07315.
- Glycylphenylalanine + H2O ⇌ Glycine + L-phenylalanine in the cytosol. Hydrolysis of Glycylphenylalanine (EC 3.4.11.2), encoded by (SMU75_RS07005 or WP_002262966.1) or SMU75_RS07315.
- Glycylproline + H2O ⇌ Glycine + L-proline in the cytosol. Hydrolysis of Prolylglycine (EC 3.4.13.18), encoded by (SMU75_RS07005 or WP_002262966.1) or SMU75_RS07315.
- Glycyl-L-tyrosine + H2O ⇌ Glycine + L-tyrosine in the cytosol. Hydrolysis of Glycyl-L-tyrosine (EC 3.4.11.23), encoded by (WP_002262966.1 or SMU75_RS07005) or SMU75_RS07315.
- Gly-Cys + H2O → L-cysteine + Glycine in the cytosol. Gly-Cys aminopeptidase, encoded by (SMU75_RS07005 or WP_002262966.1) or SMU75_RS07315.

Genes: WP_002262966.1, SMU75_RS07005, SMU75_RS07315